One subsystem of blankName (saracardoso/Metabolic_Models), a genome-scale metabolic model of Homo sapiens: 4034 reactions and 586 genes (part 6 of 20).

reaction | equation | compartment | EC | gene rule | PMID
MAR05700 | leucine [cytosol] + Na+ [extracellular] + tyrosine [extracellular] => leucine [extracellular] + Na+ [cytosol] + tyrosine [cytosol] | several | - | SLC7A6 | 14770309, 14770310
MAR05731 | leucine [extracellular] + Na+ [extracellular] + proline [cytosol] => leucine [cytosol] + Na+ [cytosol] + proline [extracellular] | several | - | SLC7A6 | 14770309, 14770310
MAR05746 | leucine [cytosol] + Na+ [extracellular] + proline [extracellular] => leucine [extracellular] + Na+ [cytosol] + proline [cytosol] | several | - | SLC7A6 | 14770309, 14770310
MAR05733 | leucine [extracellular] + Na+ [extracellular] + valine [cytosol] => leucine [cytosol] + Na+ [cytosol] + valine [extracellular] | several | - | SLC7A6 | 14770309, 14770310
MAR05776 | leucine [cytosol] + Na+ [extracellular] + valine [extracellular] => leucine [extracellular] + Na+ [cytosol] + valine [cytosol] | several | - | SLC7A6 | 14770309, 14770310
MAR05734 | leucine [extracellular] + Na+ [extracellular] + threonine [cytosol] => leucine [cytosol] + Na+ [cytosol] + threonine [extracellular] | several | - | SLC7A6 | 14770309, 14770310
MAR05791 | leucine [cytosol] + Na+ [extracellular] + threonine [extracellular] => leucine [extracellular] + Na+ [cytosol] + threonine [cytosol] | several | - | SLC7A6 | 14770309, 14770310
MAR05874 | leucine [extracellular] + Na+ [extracellular] + ornithine [cytosol] => leucine [cytosol] + Na+ [cytosol] + ornithine [extracellular] | several | - | SLC7A6 | 14770309, 14770310
MAR05916 | leucine [cytosol] + lysine [extracellular] => leucine [extracellular] + lysine [cytosol] | several | - | SLC7A9 and SLC7A6 and SLC3A1 | 14770309, 14770310
MAR09595 | chloride [extracellular] + leucine [extracellular] + 2 Na+ [extracellular] => chloride [cytosol] + leucine [cytosol] + 2 Na+ [cytosol] | several | - | SLC6A9 or SLC6A14 | - Closed in the default model.
MAR05948 | leucine [cytosol] + ornithine [extracellular] => leucine [extracellular] + ornithine [cytosol] | several | - | SLC7A9 and SLC7A6 and SLC3A1 | 14770309, 14770310
Transport of L-Kynurenine | leucine [cytosol] + kynurenine [extracellular] <=> kynurenine [cytosol] + leucine [extracellular] | several | 5.1.3.1 | SLC43A1 | -
Transport of L-Kynurenine | kynurenine [extracellular] <=> kynurenine [cytosol] | several | - | SLC43A1 or SLC43A2 | -
Leucine Transport by B0At3 | chloride [extracellular] + leucine [extracellular] + Na+ [extracellular] => chloride [cytosol] + leucine [cytosol] + Na+ [cytosol] | several | - | CLTRN and SLC6A18 | - Closed in the default model.
MAR05109 | leucine [cytosol] + H+ [inner mitochondria] => H+ [mitochondria] + leucine [mitochondria] | several | - | - | - Closed in the default model.
Transport of L-Leucine, Mitochondrial | leucine [cytosol] => leucine [mitochondria] | several | 1.1.1.28 | - | 11004451 Closed in the default model.
Transport of 3, 4-Dihydroxy-L-Phenylalanine by Lat1 in Association with 4F2Hc, Across the Apical Surface of the Membranes | L-dopa [extracellular] + leucine [cytosol] => L-dopa [cytosol] + leucine [extracellular] | several | - | SLC7A5 and SLC3A2 | 19035290, 12634921, 11901210
MAR08081 | L-dopa [cytosol] => L-dopa [extracellular] | several | - | SLC16A10 | - Closed in the default model.
Transport of 3-O-Methyldopa | leucine [cytosol] + 3-O-methyldopa [extracellular] <=> 3-O-methyldopa [cytosol] + leucine [extracellular] | several | - | - | 2095572
Transport of 3-Methoxy-Tyrosine into Mitochondrial | 3-O-methyldopa [cytosol] => 3-O-methyldopa [mitochondria] | several | - | - | - Closed in the default model.
Transport of L-Cystine in Exchange of L-Leucine by B0, +At Transporter | cystine [extracellular] + leucine [cytosol] => cystine [cytosol] + leucine [extracellular] | several | - | SLC7A9 and SLC3A1 | 10958334, 19184091, 18195088, 11546643 Closed in the default model.
Hydrolysis of Leucylleucine | H2O + Leucylleucine <=> 2 leucine | cytosol | - | LAP3 | 1908238, 1931152
Transport of Methyl-Histidine by System L Transport (Lat1) | leucine [cytosol] + 3-Methylhistidine [extracellular] => leucine [extracellular] + 3-Methylhistidine [cytosol] | several | 3.1.1.4 | - | 2506342 Closed in the default model.
Transport of Methyl-Histidine by System N Transport | Na+ [cytosol] + 3-Methylhistidine [cytosol] <=> Na+ [extracellular] + 3-Methylhistidine [extracellular] | several | 3.1.1.4 | - | 2506342
Transport of Methyl-Histidine by System L Transport (Lat2) | phenylalanine [cytosol] + 3-Methylhistidine [extracellular] => phenylalanine [extracellular] + 3-Methylhistidine [cytosol] | several | 3.1.1.4 | - | 2506342 Closed in the default model.
MAR05319 | Na+ [extracellular] + phenylalanine [extracellular] => Na+ [cytosol] + phenylalanine [cytosol] | several | - | SLC7A2 or SLC38A1 or SLC38A2 or SLC38A4 or SLC7A1 or SLC7A3 or SLC6A19 or SLC6A14 | - Closed in the default model.
MAR05082 | phenylalanine [cytosol] => phenylalanine [extracellular] | several | - | (SLC7A8 and SLC3A2) or SLC7A2 or SLC7A5 or SLC16A10 or SLC36A1 or SLC7A1 or SLC43A1 or SLC7A7 or SLC7A3 or SLC43A2 | 12930836, 16288981, 911815, 10049700, 10574970, 11389679, 11557028, 11564694, 12824232, 14574404 Closed in the default model.
MAR05502 | phenylalanine [cytosol] + serine [extracellular] <=> phenylalanine [extracellular] + serine [cytosol] | several | - | SLC7A5 | 14770309, 14770310
MAR05523 | phenylalanine [cytosol] + tryptophan [extracellular] <=> phenylalanine [extracellular] + tryptophan [cytosol] | several | - | SLC7A5 | 14770309, 14770310
MAR05680 | Na+ [extracellular] + phenylalanine [extracellular] + serine [cytosol] => Na+ [cytosol] + phenylalanine [cytosol] + serine [extracellular] | several | - | SLC7A6 | 14770309, 14770310
MAR05533 | phenylalanine [cytosol] + tyrosine [extracellular] => phenylalanine [extracellular] + tyrosine [cytosol] | several | - | SLC7A5 or ABCA1 | 14770309, 14770310 Closed in the default model.
MAR05682 | Na+ [extracellular] + phenylalanine [extracellular] + tryptophan [cytosol] => Na+ [cytosol] + phenylalanine [cytosol] + tryptophan [extracellular] | several | - | SLC7A6 | 14770309, 14770310
MAR05536 | phenylalanine [cytosol] + proline [extracellular] => phenylalanine [extracellular] + proline [cytosol] | several | - | SLC7A5 or ABCA1 | 14770309, 14770310 Closed in the default model.
MAR05683 | Na+ [extracellular] + phenylalanine [extracellular] + tyrosine [cytosol] => Na+ [cytosol] + phenylalanine [cytosol] + tyrosine [extracellular] | several | - | SLC7A6 | 14770309, 14770310
MAR05538 | phenylalanine [cytosol] + valine [extracellular] => phenylalanine [extracellular] + valine [cytosol] | several | - | SLC7A5 or ABCA1 | 14770309, 14770310 Closed in the default model.
MAR05686 | Na+ [extracellular] + phenylalanine [extracellular] + proline [cytosol] => Na+ [cytosol] + phenylalanine [cytosol] + proline [extracellular] | several | - | SLC7A6 | 14770309, 14770310
MAR05539 | phenylalanine [cytosol] + threonine [extracellular] => phenylalanine [extracellular] + threonine [cytosol] | several | - | SLC7A5 or ABCA1 | 14770309, 14770310 Closed in the default model.
MAR05688 | Na+ [extracellular] + phenylalanine [extracellular] + valine [cytosol] => Na+ [cytosol] + phenylalanine [cytosol] + valine [extracellular] | several | - | SLC7A6 | 14770309, 14770310
MAR05637 | Na+ [extracellular] + phenylalanine [cytosol] + serine [extracellular] => Na+ [cytosol] + phenylalanine [extracellular] + serine [cytosol] | several | - | SLC7A6 or SLC7A5 | 14770309, 14770310
MAR05689 | Na+ [extracellular] + phenylalanine [extracellular] + threonine [cytosol] => Na+ [cytosol] + phenylalanine [cytosol] + threonine [extracellular] | several | - | SLC7A6 | 14770309, 14770310
MAR05667 | Na+ [extracellular] + phenylalanine [cytosol] + tryptophan [extracellular] => Na+ [cytosol] + phenylalanine [extracellular] + tryptophan [cytosol] | several | - | SLC7A6 or SLC7A5 | 14770309, 14770310
Transport of L-Phenylalanine by Atb0 Transporter | chloride [extracellular] + 2 Na+ [extracellular] + phenylalanine [extracellular] => chloride [cytosol] + 2 Na+ [cytosol] + phenylalanine [cytosol] | several | - | SLC6A14 | 18195088 Closed in the default model.
MAR05698 | Na+ [extracellular] + phenylalanine [cytosol] + tyrosine [extracellular] => Na+ [cytosol] + phenylalanine [extracellular] + tyrosine [cytosol] | several | - | SLC7A6 | 14770309, 14770310
Transport of Phenylalanine by Y+Lat1 Or Y+Lat2 with Symport of H | arginine [cytosol] + H+ [extracellular] + phenylalanine [extracellular] => arginine [extracellular] + H+ [cytosol] + phenylalanine [cytosol] | several | - | (SLC7A6 and SLC3A2) or (SLC7A7 and SLC3A2) | 11546643, 18195088
MAR05743 | Na+ [extracellular] + phenylalanine [cytosol] + proline [extracellular] => Na+ [cytosol] + phenylalanine [extracellular] + proline [cytosol] | several | - | SLC7A6 | 14770309, 14770310
Phenylalanine Transport by B0At3 | chloride [extracellular] + Na+ [extracellular] + phenylalanine [extracellular] => chloride [cytosol] + Na+ [cytosol] + phenylalanine [cytosol] | several | - | CLTRN and SLC6A18 | - Closed in the default model.
MAR05773 | Na+ [extracellular] + phenylalanine [cytosol] + valine [extracellular] => Na+ [cytosol] + phenylalanine [extracellular] + valine [cytosol] | several | - | SLC7A6 | 14770309, 14770310
MAR05089 | valine [cytosol] => valine [extracellular] | several | - | (SLC7A8 and SLC3A2) or SLC7A2 or SLC7A5 or SLC36A1 or SLC7A1 or SLC43A1 or SLC7A7 or SLC7A3 or SLC43A2 | 12930836, 16288981, 911815, 10049700, 10574970, 11389679, 11557028, 11564694, 12824232, 14574404 Closed in the default model.
MAR05314 | Na+ [extracellular] + valine [extracellular] => Na+ [cytosol] + valine [cytosol] | several | - | SLC6A15 or SLC6A19 or SLC6A14 | 12930836, 17322374 Closed in the default model.
MAR05508 | serine [cytosol] + valine [extracellular] <=> serine [extracellular] + valine [cytosol] | several | - | SLC7A5 | 14770309, 14770310
MAR05079 | serine [extracellular] => serine [cytosol] | several | - | (SLC7A8 and SLC3A2) or SLC7A2 or SLC7A5 or SLC36A1 or SLC7A10 or SLC7A1 or SLC43A1 or SLC7A7 or SLC7A3 or SLC43A2 | 12930836, 16288981, 911815, 10049700, 10574970, 11389679, 11557028, 11564694, 12824232, 14574404 Closed in the default model.
MAR05501 | serine [cytosol] + tryptophan [extracellular] <=> serine [extracellular] + tryptophan [cytosol] | several | - | SLC7A5 | 14770309, 14770310
MAR05503 | serine [cytosol] + tyrosine [extracellular] <=> serine [extracellular] + tyrosine [cytosol] | several | - | SLC7A5 | 14770309, 14770310
MAR05506 | proline [cytosol] + serine [extracellular] <=> proline [extracellular] + serine [cytosol] | several | - | SLC7A5 | 14770309, 14770310
MAR05322 | Na+ [extracellular] + proline [extracellular] => Na+ [cytosol] + proline [cytosol] | several | - | SLC6A7 or SLC6A15 or SLC38A1 or SLC38A2 or SLC38A4 or SLC6A20 | 12845534, 10823827, 11452978, 15632147 Closed in the default model.
MAR05087 | proline [cytosol] => proline [extracellular] | several | - | SLC7A2 or SLC7A8 or SLC7A5 or SLC36A1 or SLC7A1 or SLC43A1 or SLC7A7 or SLC7A3 or SLC43A2 | 12930836, 16288981, 911815, 10049700, 10574970, 11389679, 11557028, 11564694, 12824232, 14574404 Closed in the default model.
MAR05544 | proline [cytosol] + tyrosine [extracellular] <=> proline [extracellular] + tyrosine [cytosol] | several | - | SLC7A5 | 14770309, 14770310
MAR05564 | proline [cytosol] + valine [extracellular] <=> proline [extracellular] + valine [cytosol] | several | - | SLC7A5 | 14770309, 14770310
MAR05565 | proline [cytosol] + threonine [extracellular] <=> proline [extracellular] + threonine [cytosol] | several | - | SLC7A5 | 14770309, 14770310
MAR05740 | Na+ [extracellular] + proline [extracellular] + serine [cytosol] => Na+ [cytosol] + proline [cytosol] + serine [extracellular] | several | - | SLC7A6 | 14770309, 14770310
MAR05527 | proline [cytosol] + tryptophan [extracellular] => proline [extracellular] + tryptophan [cytosol] | several | - | SLC7A5 or ABCA1 | 14770309, 14770310 Closed in the default model.
MAR05741 | methionine [cytosol] + Na+ [extracellular] + proline [extracellular] => methionine [extracellular] + Na+ [cytosol] + proline [cytosol] | several | - | SLC7A6 | 14770309, 14770310
MAR05656 | methionine [extracellular] + Na+ [extracellular] + proline [cytosol] => methionine [cytosol] + Na+ [cytosol] + proline [extracellular] | several | - | SLC7A6 or SLC7A5 | 14770309, 14770310
MAR05771 | methionine [cytosol] + Na+ [extracellular] + valine [extracellular] => methionine [extracellular] + Na+ [cytosol] + valine [cytosol] | several | - | SLC7A6 | 14770309, 14770310
MAR05658 | methionine [extracellular] + Na+ [extracellular] + valine [cytosol] => methionine [cytosol] + Na+ [cytosol] + valine [extracellular] | several | - | SLC7A6 or SLC7A5 | 14770309, 14770310
MAR05786 | methionine [cytosol] + Na+ [extracellular] + threonine [extracellular] => methionine [extracellular] + Na+ [cytosol] + threonine [cytosol] | several | - | SLC7A6 | 14770309, 14770310
MAR05659 | methionine [extracellular] + Na+ [extracellular] + threonine [cytosol] => methionine [cytosol] + Na+ [cytosol] + threonine [extracellular] | several | - | SLC7A6 or SLC7A5 | 14770309, 14770310
MAR05112 | methionine [cytosol] => methionine [mitochondria] | several | - | - | 911815, 12930836, 16288981 Closed in the default model.
MAR05091 | threonine [extracellular] => threonine [cytosol] | several | - | (SLC7A8 and SLC3A2) or SLC7A2 or SLC7A5 or SLC36A1 or SLC7A10 or SLC7A1 or SLC43A1 or SLC7A7 or SLC7A3 or SLC43A2 | 12930836, 16288981, 911815, 10049700, 10574970, 11389679, 11557028, 11564694, 12824232, 14574404 Closed in the default model.
MAR05509 | serine [cytosol] + threonine [extracellular] <=> serine [extracellular] + threonine [cytosol] | several | - | SLC7A5 | 14770309, 14770310
MAR05636 | Na+ [extracellular] + serine [extracellular] + tryptophan [cytosol] => Na+ [cytosol] + serine [cytosol] + tryptophan [extracellular] | several | - | SLC7A6 or SLC7A5 | 14770309, 14770310
MAR05665 | Na+ [extracellular] + serine [cytosol] + tryptophan [extracellular] => Na+ [cytosol] + serine [extracellular] + tryptophan [cytosol] | several | - | SLC7A6 or SLC7A5 | 14770309, 14770310
MAR05638 | Na+ [extracellular] + serine [extracellular] + tyrosine [cytosol] => Na+ [cytosol] + serine [cytosol] + tyrosine [extracellular] | several | - | SLC7A6 or SLC7A5 | 14770309, 14770310
MAR05695 | Na+ [extracellular] + serine [cytosol] + tyrosine [extracellular] => Na+ [cytosol] + serine [extracellular] + tyrosine [cytosol] | several | - | SLC7A6 | 14770309, 14770310
MAR05641 | Na+ [extracellular] + proline [cytosol] + serine [extracellular] => Na+ [cytosol] + proline [extracellular] + serine [cytosol] | several | - | SLC7A6 or SLC7A5 | 14770309, 14770310
MAR05742 | Na+ [extracellular] + proline [extracellular] + tryptophan [cytosol] => Na+ [cytosol] + proline [cytosol] + tryptophan [extracellular] | several | - | SLC7A6 | 14770309, 14770310
MAR05671 | Na+ [extracellular] + proline [cytosol] + tryptophan [extracellular] => Na+ [cytosol] + proline [extracellular] + tryptophan [cytosol] | several | - | SLC7A6 or SLC7A5 | 14770309, 14770310
MAR05744 | Na+ [extracellular] + proline [extracellular] + tyrosine [cytosol] => Na+ [cytosol] + proline [cytosol] + tyrosine [extracellular] | several | - | SLC7A6 | 14770309, 14770310
MAR05701 | Na+ [extracellular] + proline [cytosol] + tyrosine [extracellular] => Na+ [cytosol] + proline [extracellular] + tyrosine [cytosol] | several | - | SLC7A6 | 14770309, 14770310
MAR05748 | Na+ [extracellular] + proline [extracellular] + valine [cytosol] => Na+ [cytosol] + proline [cytosol] + valine [extracellular] | several | - | SLC7A6 | 14770309, 14770310
MAR05777 | Na+ [extracellular] + proline [cytosol] + valine [extracellular] => Na+ [cytosol] + proline [extracellular] + valine [cytosol] | several | - | SLC7A6 | 14770309, 14770310
MAR05749 | Na+ [extracellular] + proline [extracellular] + threonine [cytosol] => Na+ [cytosol] + proline [cytosol] + threonine [extracellular] | several | - | SLC7A6 | 14770309, 14770310
MAR05792 | Na+ [extracellular] + proline [cytosol] + threonine [extracellular] => Na+ [cytosol] + proline [extracellular] + threonine [cytosol] | several | - | SLC7A6 | 14770309, 14770310
MAR05877 | lysine [cytosol] + Na+ [extracellular] + proline [extracellular] => lysine [extracellular] + Na+ [cytosol] + proline [cytosol] | several | - | SLC7A6 | 14770309, 14770310
MAR05917 | lysine [extracellular] + proline [cytosol] => lysine [cytosol] + proline [extracellular] | several | - | SLC7A9 and SLC7A6 and SLC3A1 | 14770309, 14770310
MAR05887 | lysine [cytosol] + Na+ [extracellular] + valine [extracellular] => lysine [extracellular] + Na+ [cytosol] + valine [cytosol] | several | - | SLC7A6 | 14770309, 14770310
MAR05919 | lysine [extracellular] + valine [cytosol] => lysine [cytosol] + valine [extracellular] | several | - | SLC7A9 and SLC7A6 and SLC3A1 | 14770309, 14770310
MAR05892 | lysine [cytosol] + Na+ [extracellular] + threonine [extracellular] => lysine [extracellular] + Na+ [cytosol] + threonine [cytosol] | several | - | SLC7A6 | 14770309, 14770310
MAR05920 | lysine [extracellular] + threonine [cytosol] => lysine [cytosol] + threonine [extracellular] | several | - | SLC7A9 and SLC7A6 and SLC3A1 | 14770309, 14770310
MAR06302 | lysine [cytosol] + ornithine [mitochondria] + H+ [inner mitochondria] => H+ [mitochondria] + lysine [mitochondria] + ornithine [cytosol] | several | - | SLC25A15 or SLC25A2 | 14598172 Closed in the default model.
MAR06301 | lysine [mitochondria] + ornithine [cytosol] + H+ [inner mitochondria] => H+ [mitochondria] + lysine [cytosol] + ornithine [mitochondria] | several | - | SLC25A15 or SLC25A2 | 14598172 Closed in the default model.
MAR08016 | lysine [cytosol] => lysine [peroxisome] | several | - | - | -
MAR08918 | lysine [cytosol] => lysine [nucleus] | several | - | - | - Closed in the default model.
MAR05105 | H+ [cytosol] + ornithine [mitochondria] => H+ [mitochondria] + ornithine [cytosol] | several | - | SLC25A15 or SLC25A2 | 14598172, 8132483
MAR05864 | Na+ [extracellular] + ornithine [cytosol] + tyrosine [extracellular] => Na+ [cytosol] + ornithine [extracellular] + tyrosine [cytosol] | several | - | SLC7A6 | 14770309, 14770310
MAR05944 | ornithine [extracellular] + tryptophan [cytosol] => ornithine [cytosol] + tryptophan [extracellular] | several | - | SLC7A9 and SLC7A6 and SLC3A1 | 14770309, 14770310
MAR05879 | Na+ [extracellular] + ornithine [cytosol] + proline [extracellular] => Na+ [cytosol] + ornithine [extracellular] + proline [cytosol] | several | - | SLC7A6 | 14770309, 14770310
MAR05945 | ornithine [extracellular] + phenylalanine [cytosol] => ornithine [cytosol] + phenylalanine [extracellular] | several | - | SLC7A9 and SLC7A6 and SLC3A1 | 14770309, 14770310
MAR05889 | Na+ [extracellular] + ornithine [cytosol] + valine [extracellular] => Na+ [cytosol] + ornithine [extracellular] + valine [cytosol] | several | - | SLC7A6 | 14770309, 14770310
MAR05946 | ornithine [extracellular] + tyrosine [cytosol] => ornithine [cytosol] + tyrosine [extracellular] | several | - | SLC7A9 and SLC7A6 and SLC3A1 | 14770309, 14770310
MAR05894 | Na+ [extracellular] + ornithine [cytosol] + threonine [extracellular] => Na+ [cytosol] + ornithine [extracellular] + threonine [cytosol] | several | - | SLC7A6 | 14770309, 14770310
MAR05949 | ornithine [extracellular] + proline [cytosol] => ornithine [cytosol] + proline [extracellular] | several | - | SLC7A9 and SLC7A6 and SLC3A1 | 14770309, 14770310
MAR06373 | H+ [extracellular] + proline [extracellular] => H+ [cytosol] + proline [cytosol] | several | - | SLC36A1 or SLC36A4 or SLC36A3 or SLC36A2 | 12748860 Closed in the default model.
MAR04963 | glutamate [mitochondria] + proline [cytosol] => glutamate [cytosol] + proline [mitochondria] | several | - | - | 11004451, 8898903 Closed in the default model.
MAR04931 | cystine [extracellular] + glutamate [cytosol] => cystine [cytosol] + glutamate [extracellular] | several | - | SLC7A11 and SLC3A2 | 14770309, 14770310
MAR04932 | glutamate [extracellular] + H+ [extracellular] + K+ [cytosol] + 3 Na+ [extracellular] => glutamate [cytosol] + H+ [cytosol] + K+ [extracellular] + 3 Na+ [cytosol] | several | - | SLC1A3 or SLC1A6 or SLC1A1 or SLC1A2 or SLC1A7 | 14530974 Closed in the default model.
MAR05332 | ATP [cytosol] + glutamate [cytosol] + H2O [cytosol] => ADP [cytosol] + glutamate [extracellular] + H+ [cytosol] + Pi [cytosol] | several | - | SLC17A6 or SLC17A7 or SLC17A8 | - Closed in the default model.
MAR05330 | glutamate [extracellular] + Na+ [extracellular] => glutamate [cytosol] + Na+ [cytosol] | several | - | SLC1A3 or SLC1A6 or SLC1A1 or SLC1A2 or SLC1A7 or SLC6A19 or SLC25A20 | 10823827 Closed in the default model.
MAR03825 | aspartate [mitochondria] + glutamate [cytosol] + H+ [inner mitochondria] => aspartate [cytosol] + glutamate [mitochondria] + H+ [mitochondria] | several | - | SLC25A13 or SLC25A12 | 14598172, 18406340
MAR09737 | aspartate [cytosol] => aspartate [extracellular] | several | - | - | - Closed in the default model.
MAR05328 | aspartate [extracellular] + Na+ [extracellular] => aspartate [cytosol] + Na+ [cytosol] | several | - | SLC1A3 or SLC1A6 or SLC1A1 or SLC1A2 or SLC25A20 | 10823827 Closed in the default model.
MAR03863 | 3-sulfinoalanine [cytosol] + aspartate [mitochondria] <=> 3-sulfinoalanine [mitochondria] + aspartate [cytosol] | several | - | SLC25A13 or SLC25A12 | -
MAR03864 | 3-sulfinoalanine [mitochondria] + glutamate [cytosol] + H+ [inner mitochondria] => 3-sulfinoalanine [cytosol] + glutamate [mitochondria] + H+ [mitochondria] | several | - | SLC25A13 or SLC25A12 | -
MAR05447 | aspartate [extracellular] + H+ [extracellular] + K+ [cytosol] + 3 Na+ [extracellular] => aspartate [cytosol] + H+ [cytosol] + K+ [extracellular] + 3 Na+ [cytosol] | several | - | SLC1A3 or SLC1A6 or SLC1A1 or SLC1A2 or SLC1A7 | 14530974 Closed in the default model.
Aspartate Intake by System Asct-1 Transporter | aspartate [extracellular] + Na+ [extracellular] + proline [cytosol] => aspartate [cytosol] + Na+ [cytosol] + proline [extracellular] | several | - | SLC1A4 | 14502423, 11824937
MAR08938 | 2 Na+ [extracellular] + proline [extracellular] => 2 Na+ [cytosol] + proline [cytosol] | several | - | SLC6A7 | - Closed in the default model.
MAR05125 | proline [cytosol] + H+ [inner mitochondria] => H+ [mitochondria] + proline [mitochondria] | several | - | - | 11004451 Closed in the default model.
MAR05126 | proline [mitochondria] + H+ [inner mitochondria] => H+ [mitochondria] + proline [cytosol] | several | - | - | - Closed in the default model.
Transport of L-Proline   via Proton Symport, Reversible, Lysosomal | H+ [lysosome] + proline [lysosome] <=> H+ [cytosol] + proline [cytosol] | several | 1.14.11.2 | SLC36A1 | 11390972, 11959859
Transport of L-Proline, Mitochondrial | proline [cytosol] => proline [mitochondria] | several | 1.5.99.8 | - | - Closed in the default model.
Hydrolysis of Glycylproline | H2O + L-Prolinylglycine <=> glycine + proline | cytosol | - | PEPD | 15552267
MAR07737 | ATP [cytosol] + 3 glycine [cytosol] + H2O [cytosol] => ADP [cytosol] + 3 glycine [extracellular] + H+ [cytosol] + Pi [cytosol] | several | - | SLC32A1 | - Closed in the default model.
MAR06371 | glycine [extracellular] + H+ [extracellular] => glycine [cytosol] + H+ [cytosol] | several | - | SLC36A1 or SLC36A4 or SLC36A3 or SLC36A2 | 12748860 Closed in the default model.
MAR05124 | glycine [cytosol] <=> glycine [mitochondria] | several | - | SLC25A38 | 27476175
MAR03848 | glycine [cytosol] <=> glycine [peroxisome] | several | - | - | -
Transport of Glycine   via Proton Symport, Reversible, Lysosomal | glycine [lysosome] + H+ [lysosome] <=> glycine [cytosol] + H+ [cytosol] | several | 2.7.1.31 | SLC36A1 | 11390972, 11959859
Secretion of Glycine  via Secretory Vesicle (ATP Driven) | ATP [cytosol] + glycine [cytosol] + H2O [cytosol] => ADP [cytosol] + glycine [extracellular] + H+ [cytosol] + Pi [cytosol] | several | - | SLC32A1 | 12750892, 15383652 Closed in the default model.
MAR08734 | D-serine [cytosol] + glycine [extracellular] => D-serine [extracellular] + glycine [cytosol] | several | - | SLC7A10 and SLC3A2 | - Closed in the default model.
MAR09191 | D-serine [extracellular] => D-serine [cytosol] | several | - | SLC7A10 and SLC3A2 | - Closed in the default model.
MAR08733 | D-serine [cytosol] + glutamine [extracellular] => D-serine [extracellular] + glutamine [cytosol] | several | - | SLC7A10 and SLC3A2 | - Closed in the default model.
Hydrolysis of Glycylsarcosine for Uptake | H2O + Glycylsarcosine <=> glycine + sarcosine | cytosol | - | TPP1 | 6746633, 4778946, 7171621, 3293467
Hydrolysis of Prolylglycine | H2O + Glycylproline <=> glycine + proline | cytosol | - | PEPD | 14580160, 2317925, 18340504
Glutamate Intake by System Asct-1 Transporter | glutamate [extracellular] + Na+ [extracellular] + proline [cytosol] => glutamate [cytosol] + Na+ [cytosol] + proline [extracellular] | several | - | SLC1A4 | 14502423, 11824937
MAR05122 | glutamate [cytosol] + H+ [cytosol] => glutamate [mitochondria] + H+ [mitochondria] | several | - | SLC25A22 or SLC25A18 | 14598172, 8132483
MAR08888 | glutamate [cytosol] <=> glutamate [endoplasmic reticulum] | several | - | - | -
Orotate-Glutamate Antiport | glutamate [cytosol] + orotate [extracellular] => glutamate [extracellular] + orotate [cytosol] | several | 3.1.1.31 | SLC22A7 | - Closed in the default model.
Glutamate Transport by B0At3 | chloride [extracellular] + glutamate [extracellular] + Na+ [extracellular] => chloride [cytosol] + glutamate [cytosol] + Na+ [cytosol] | several | - | CLTRN and SLC6A18 | - Closed in the default model.
MAR04875 | orotate [cytosol] <=> orotate [extracellular] | several | - | - | 7419607
Orotate Transporter | H+ [extracellular] + orotate [extracellular] => H+ [cytosol] + orotate [cytosol] | several | - | - | 21749716 Closed in the default model.
MAR09617 | chloride [extracellular] + Na+ [extracellular] + proline [extracellular] => chloride [cytosol] + Na+ [cytosol] + proline [cytosol] | several | - | SLC6A7 | - Closed in the default model.
Transport of L-Proline by the Apical Imino Amino Acid Transporters | chloride [extracellular] + 2 Na+ [extracellular] + proline [extracellular] => chloride [cytosol] + 2 Na+ [cytosol] + proline [cytosol] | several | - | CLTRN and SLC6A20 | 19657969, 15632147, 18195088, 18400692 Closed in the default model.
MAR04982 | sarcosine [cytosol] <=> sarcosine [extracellular] | several | - | - | 11004451, 4684694, 5096515, 7388024
MAR08731 | sarcosine [cytosol] <=> sarcosine [mitochondria] | several | - | - | -
MAR03850 | sarcosine [cytosol] => sarcosine [peroxisome] | several | - | - | - Closed in the default model.
MAR09606 | glycine [extracellular] + H+ [cytosol] + Na+ [extracellular] => glycine [cytosol] + H+ [extracellular] + Na+ [cytosol] | several | - | SLC38A5 | - Closed in the default model.
MAR09616 | chloride [extracellular] + glycine [extracellular] + Na+ [extracellular] => chloride [cytosol] + glycine [cytosol] + Na+ [cytosol] | several | - | SLC6A5 or SLC6A9 | - Closed in the default model.
MAR05951 | ornithine [extracellular] + valine [cytosol] => ornithine [cytosol] + valine [extracellular] | several | - | SLC7A9 and SLC7A6 and SLC3A1 | 14770309, 14770310
MAR05529 | tryptophan [cytosol] + valine [extracellular] => tryptophan [extracellular] + valine [cytosol] | several | - | SLC7A5 or ABCA1 | 14770309, 14770310 Closed in the default model.
MAR05317 | Na+ [extracellular] + tryptophan [extracellular] => Na+ [cytosol] + tryptophan [cytosol] | several | - | SLC6A19 or SLC6A14 | - Closed in the default model.
MAR05080 | tryptophan [cytosol] => tryptophan [extracellular] | several | - | (SLC7A8 and SLC3A2) or SLC7A2 or SLC7A5 or SLC16A10 or SLC36A1 or SLC7A1 or SLC43A1 or SLC7A7 or SLC7A3 or SLC43A2 | 12930836, 16288981, 911815, 10049700, 10574970, 11389679, 11557028, 11564694, 12824232, 14574404 Closed in the default model.
MAR05524 | tryptophan [cytosol] + tyrosine [extracellular] <=> tryptophan [extracellular] + tyrosine [cytosol] | several | - | SLC7A5 | 14770309, 14770310
MAR05530 | threonine [cytosol] + tryptophan [extracellular] => threonine [extracellular] + tryptophan [cytosol] | several | - | SLC7A5 or ABCA1 | 14770309, 14770310 Closed in the default model.
MAR05326 | Na+ [extracellular] + threonine [extracellular] => Na+ [cytosol] + threonine [cytosol] | several | - | SLC6A15 or SLC38A1 or SLC38A2 or SLC38A4 or SLC6A14 | 12845534, 10823827, 11452978, 15632147 Closed in the default model.
MAR05547 | threonine [cytosol] + tyrosine [extracellular] <=> threonine [extracellular] + tyrosine [cytosol] | several | - | SLC7A5 or SLC4A5 | 14770309, 14770310
MAR05572 | threonine [cytosol] + valine [extracellular] <=> threonine [extracellular] + valine [cytosol] | several | - | SLC7A5 | 14770309, 14770310
MAR05785 | Na+ [extracellular] + serine [cytosol] + threonine [extracellular] => Na+ [cytosol] + serine [extracellular] + threonine [cytosol] | several | - | SLC7A6 or SLC1A5 or SLC1A4 | 14770309, 14770310
MAR05643 | Na+ [extracellular] + serine [extracellular] + valine [cytosol] => Na+ [cytosol] + serine [cytosol] + valine [extracellular] | several | - | SLC7A6 or SLC7A5 | 14770309, 14770310
MAR05770 | Na+ [extracellular] + serine [cytosol] + valine [extracellular] => Na+ [cytosol] + serine [extracellular] + valine [cytosol] | several | - | SLC7A6 | 14770309, 14770310
MAR05644 | Na+ [extracellular] + serine [extracellular] + threonine [cytosol] => Na+ [cytosol] + serine [cytosol] + threonine [extracellular] | several | - | SLC7A6 or SLC1A5 or SLC1A4 | 14770309, 14770310
MAR08687 | cystine [extracellular] + serine [cytosol] => cystine [cytosol] + serine [extracellular] | several | - | SLC7A9 and SLC7A6 and SLC3A1 | -
MAR06374 | H+ [extracellular] + serine [extracellular] => H+ [cytosol] + serine [cytosol] | several | - | SLC36A1 or SLC36A4 or SLC36A3 or SLC36A2 | 12748860 Closed in the default model.
MAR05114 | serine [cytosol] => serine [mitochondria] | several | - | SFXN1 or SFXN3 | 30442778
MAR04468 | serine [cytosol] => serine [peroxisome] | several | - | - | - Closed in the default model.
MAR06375 | Na+ [extracellular] + serine [extracellular] => Na+ [cytosol] + serine [cytosol] | several | - | SLC6A15 or SLC38A1 or SLC38A2 or SLC38A4 or SLC6A19 or SLC6A14 | 12845534, 10823827, 11452978, 15632147 Closed in the default model.
MAR06381 | H+ [cytosol] + Na+ [extracellular] + serine [extracellular] => H+ [extracellular] + Na+ [cytosol] + serine [cytosol] | several | - | SLC38A5 or SLC38A1 or SLC38A2 or SLC38A4 or SLC6A14 | 12845534 Closed in the default model.
MAR08735 | H+ [cytosol] + 2 Na+ [extracellular] + serine [extracellular] => H+ [extracellular] + 2 Na+ [cytosol] + serine [cytosol] | several | - | SLC38A5 | - Closed in the default model.
MAR09600 | chloride [extracellular] + 2 Na+ [extracellular] + serine [extracellular] => chloride [cytosol] + 2 Na+ [cytosol] + serine [cytosol] | several | - | SLC6A9 or SLC6A14 | - Closed in the default model.
Serine Transport by B0At3 | chloride [extracellular] + Na+ [extracellular] + serine [extracellular] => chloride [cytosol] + Na+ [cytosol] + serine [cytosol] | several | - | CLTRN and SLC6A18 | - Closed in the default model.
MAR05787 | Na+ [extracellular] + threonine [extracellular] + tryptophan [cytosol] => Na+ [cytosol] + threonine [cytosol] + tryptophan [extracellular] | several | - | SLC7A6 | 14770309, 14770310
MAR05674 | Na+ [extracellular] + threonine [cytosol] + tryptophan [extracellular] => Na+ [cytosol] + threonine [extracellular] + tryptophan [cytosol] | several | - | SLC7A6 or SLC7A5 | 14770309, 14770310
MAR05788 | Na+ [extracellular] + phenylalanine [cytosol] + threonine [extracellular] => Na+ [cytosol] + phenylalanine [extracellular] + threonine [cytosol] | several | - | SLC7A6 | 14770309, 14770310
MAR05704 | Na+ [extracellular] + threonine [cytosol] + tyrosine [extracellular] => Na+ [cytosol] + threonine [extracellular] + tyrosine [cytosol] | several | - | SLC7A6 | 14770309, 14770310
MAR05789 | Na+ [extracellular] + threonine [extracellular] + tyrosine [cytosol] => Na+ [cytosol] + threonine [cytosol] + tyrosine [extracellular] | several | - | SLC7A6 | 14770309, 14770310
MAR05779 | Na+ [extracellular] + threonine [cytosol] + valine [extracellular] => Na+ [cytosol] + threonine [extracellular] + valine [cytosol] | several | - | SLC7A6 | 14770309, 14770310
MAR05794 | Na+ [extracellular] + threonine [extracellular] + valine [cytosol] => Na+ [cytosol] + threonine [cytosol] + valine [extracellular] | several | - | SLC7A6 | 14770309, 14770310
MAR05952 | ornithine [extracellular] + threonine [cytosol] => ornithine [cytosol] + threonine [extracellular] | several | - | SLC7A9 and SLC7A6 and SLC3A1 | 14770309, 14770310
Transport of L-Threonine by Atb0 Transporter | chloride [extracellular] + 2 Na+ [extracellular] + threonine [extracellular] => chloride [cytosol] + 2 Na+ [cytosol] + threonine [cytosol] | several | - | SLC6A14 | 18195088 Closed in the default model.
MAR05117 | threonine [cytosol] => threonine [mitochondria] | several | - | - | 911815, 12930836, 16288981 Closed in the default model.
MAR05546 | tyrosine [cytosol] + valine [extracellular] <=> tyrosine [extracellular] + valine [cytosol] | several | - | SLC7A5 | 14770309, 14770310
MAR05318 | Na+ [extracellular] + tyrosine [extracellular] => Na+ [cytosol] + tyrosine [cytosol] | several | - | SLC6A19 or SLC6A14 | - Closed in the default model.
MAR05074 | tyrosine [cytosol] => tyrosine [extracellular] | several | - | (SLC7A8 and SLC3A2) or SLC7A2 or SLC7A5 or SLC16A10 or SLC36A1 or SLC7A1 or SLC43A1 or SLC7A7 or SLC7A3 or SLC43A2 | 12930836, 16288981, 911815, 10049700, 10574970, 11389679, 11557028, 11564694, 12824232, 14574404 Closed in the default model.
MAR05697 | Na+ [extracellular] + tryptophan [cytosol] + tyrosine [extracellular] => Na+ [cytosol] + tryptophan [extracellular] + tyrosine [cytosol] | several | - | SLC7A6 | 14770309, 14770310
MAR05668 | Na+ [extracellular] + tryptophan [extracellular] + tyrosine [cytosol] => Na+ [cytosol] + tryptophan [cytosol] + tyrosine [extracellular] | several | - | SLC7A6 or SLC7A5 | 14770309, 14770310
MAR05772 | Na+ [extracellular] + tryptophan [cytosol] + valine [extracellular] => Na+ [cytosol] + tryptophan [extracellular] + valine [cytosol] | several | - | SLC7A6 | 14770309, 14770310
MAR05673 | Na+ [extracellular] + tryptophan [extracellular] + valine [cytosol] => Na+ [cytosol] + tryptophan [cytosol] + valine [extracellular] | several | - | SLC7A6 or SLC7A5 | 14770309, 14770310
Transport of 3-Hydroxy-L-Kynurenine | tryptophan [cytosol] + 3-hydroxy-L-kynurenine [extracellular] <=> 3-hydroxy-L-kynurenine [cytosol] + tryptophan [extracellular] | several | - | SLC7A5 | -
Transport of L-Tryptophan by Atb0 Transporter | chloride [extracellular] + 2 Na+ [extracellular] + tryptophan [extracellular] => chloride [cytosol] + 2 Na+ [cytosol] + tryptophan [cytosol] | several | - | SLC6A14 | 18195088 Closed in the default model.
Tyrptophan Transport by B0At3 | chloride [extracellular] + Na+ [extracellular] + tryptophan [extracellular] => chloride [cytosol] + Na+ [cytosol] + tryptophan [cytosol] | several | - | CLTRN and SLC6A18 | - Closed in the default model.
MAR05774 | Na+ [extracellular] + tyrosine [cytosol] + valine [extracellular] => Na+ [cytosol] + tyrosine [extracellular] + valine [cytosol] | several | - | SLC7A6 | 14770309, 14770310
MAR05703 | Na+ [extracellular] + tyrosine [extracellular] + valine [cytosol] => Na+ [cytosol] + tyrosine [cytosol] + valine [extracellular] | several | - | SLC7A6 | 14770309, 14770310
MAR05099 | tyrosine [cytosol] + H+ [inner mitochondria] => H+ [mitochondria] + tyrosine [mitochondria] | several | - | - | 12930836, 16288981, 911815, 10049700, 10574970, 11389679, 11557028, 11564694, 12824232, 14574404 Closed in the default model.
Vesicular Transport | tyrosine [cytosol] => tyrosine [mitochondria] | several | - | - | 10049700, 10574970, 11389679, 11557028, 11564694, 12824232, 12930836, 14574404, 16288981, 911815
MAR09598 | chloride [extracellular] + 2 Na+ [extracellular] + valine [extracellular] => chloride [cytosol] + 2 Na+ [cytosol] + valine [cytosol] | several | - | SLC6A9 or SLC6A14 | - Closed in the default model.
MAR05118 | valine [cytosol] + H+ [inner mitochondria] => H+ [mitochondria] + valine [mitochondria] | several | - | - | - Closed in the default model.
Valine Reversible Mitochondrial Transport | valine [cytosol] => valine [mitochondria] | several | - | - | 11004451 Closed in the default model.
Valine Transport by B0At3 | chloride [extracellular] + Na+ [extracellular] + valine [extracellular] => chloride [cytosol] + Na+ [cytosol] + valine [cytosol] | several | - | CLTRN and SLC6A18 | - Closed in the default model.
Transport of L-Tyrosine by Atb0 Transporter | chloride [extracellular] + 2 Na+ [extracellular] + tyrosine [extracellular] => chloride [cytosol] + 2 Na+ [cytosol] + tyrosine [cytosol] | several | - | SLC6A14 | 18195088 Closed in the default model.
Tyrosine Transport by B0At3 | chloride [extracellular] + Na+ [extracellular] + tyrosine [extracellular] => chloride [cytosol] + Na+ [cytosol] + tyrosine [cytosol] | several | - | CLTRN and SLC6A18 | - Closed in the default model.
Mitochondrial Carrier (Mc) Tcdb:2.A.29.19.1 | citrulline [cytosol] + ornithine [mitochondria] => citrulline [mitochondria] + ornithine [cytosol] | several | - | SLC25A2 | 14770309, 14770310 Closed in the default model.
Citrulline Mitochondrial Transport via Proton Antiport | citrulline [mitochondria] => citrulline [cytosol] | several | 3.2.1.14 | SLC25A15 or SLC25A2 | 14598172 Closed in the default model.

Subsystem: Transport reactions